Tyrosine metabolism in an organism or community that the file does not name
Subsystem of 1496.2548.PATRIC.KEGGprot.bhi (csbl/cdifficile_diet_interactions), a genome-scale metabolic model of an organism or community that the file does not name. It holds 5 reactions and 7 genes.
The model file names no subsystems; reactions are grouped by the subsystem or pathway that their identifiers have in BiGG, VMH, KEGG or MetaCyc, so a group may be only a fragment of its pathway.
The model names genes by KEGG entries, such as pfu:PF0075. These are probably homologs, not this organism's own genes.

1. 3,4-Dihydroxyphenylglycolaldehyde Reductase (rxn38318_c), EC 1.1.1.1
   3,4-Dihydroxymandelaldehyde + NADH + H+ ⇌ 3,4-Dihydroxyphenylethyleneglycol + NAD  (cytosol)
   Genes: pfu:PF0075 or cdc:CD196_2753 or cdc:CD196_0353 or toc:Toce_0214 or pdc:CDIF630_03291

2. 3-Fumarylpyruvate Fumarylhydrolase (rxn00801_c), EC 3.7.1.-, 3.7.1.20, 3.7.1.5
   3-Fumarylpyruvate + H2O → Pyruvate + H+ + Fumarate  (cytosol)
   Genes: aqt:FN924_17550 or gej:A0V43_04730

3. Homogentisate 1,2-dioxygenase (rxn32545_c), EC 1.13.11.5
   O2 + Homogentisate → 4-Maleylacetoacetate + H+  (cytosol)

4. 4-Maleylacetoacetate cis-trans-isomerase (rxn02276_c), EC 5.2.1.2
   4-Maleylacetoacetate ⇌ Fumarylacetoacetate  (cytosol)

5. 4-Fumarylacetoacetate Fumarylhydrolase (rxn00993_c), EC 3.7.1.2
   Fumarylacetoacetate + H2O → H+ + Fumarate + Acetoacetate  (cytosol)

Genes: pfu:PF0075, cdc:CD196_2753, cdc:CD196_0353, toc:Toce_0214, pdc:CDIF630_03291, aqt:FN924_17550, gej:A0V43_04730